Cell wall biosynthesis in Escherichia coli E1167
Subsystem of AGORA2 Escherichia coli E1167, a genome-scale metabolic model of Escherichia coli E1167, version 2.01. It holds 39 reactions and 39 genes.

reaction | equation | compartment | EC | gene rule | PMID
R07384 | CMP + 2 H+ + Plasmenylethanolamine <=> 1-Alkenyl-2-acylglycerol + CDP-ethanolamine(1-) | cytosol | - | WP_000964131.1 or ERBG_RS14445 | -
Ethanolamine ammonia-lyase | Ethanolamine => Acetaldehyde + Ammonium | cytosol | 4.3.1.7 | (WP_000769961.1 or ERBG_RS13190) or (WP_000372364.1 or ERBG_RS13185) or (WP_000423729.1 or ERBG_RS09390) | -
Ethanolamine phosphorylase | Ethanolamine + phosphate => (2-Aminoethyl)phosphonate + Hydrogen peroxide | cytosol | 4.99.1.- | ERBG_RS04685 | -
glucosamine-1-phosphate N-acetyltransferase | Acetyl-CoA + D-Glucosamine 1-phosphate => N-Acetyl-D-glucosamine 1-phosphate + CoA + H+ | cytosol | 2.3.1.157 | 656372.3.4125_5_4.peg | -
glutamine synthetase (uaaAgld) | ATP + Ammonium + Undecaprenyl-diphospho-N-acetylmuramoyl-(N-acetylglucosamine)-L-alanyl-D-glutamyl-L-lysyl-D-alanyl-D-alanine => ADP + H+ + phosphate + Undecaprenyl-diphospho-N-acetylmuramoyl-(N-acetylglucosamine)-L-alanyl-D-glutaminyl-L-lysyl-D-alanyl-D-alanine | cytosol | 6.3.1.2 | ERBG_RS01120 | -
3-hydroxybutyryl-CoA dehydrogenase | 3-hydroxyadipyl-CoA + NAD+ => 2 H+ + NADH + 3-Oxoadipyl-CoA | cytosol | 1.1.1.157 | - | -
Hexadecanoyl(palmitoyl)-glycerol-3-phosphate O-acyltransferase | Glycerol 3-phosphate + fa6coa,Iso-C16:0 CoA Isohexadecanoyl-CoA <=> 1-hexadecanoyl-sn-glycerol 3-phosphate + CoA | cytosol | - | (WP_001272796.1 or ERBG_RS16420) or (ERBG_RS20535 and ERBG_RS09190) | -
phosphoglucosamine mutase | D-Glucosamine 1-phosphate <=> D-Glucosamine 6-phosphate | cytosol | 5.4.2.10 | 656372.3.599_3.peg | -
Stearoyl-glycerol-3-phosphate O-acyltransferase | Glycerol 3-phosphate + Stearoyl-CoA (n-C18:0CoA) => 1-octadecanoyl-sn-glycerol 3-phosphate + CoA | cytosol | - | (WP_001272796.1 or ERBG_RS16420) or (ERBG_RS09190 and ERBG_RS20535) | -
Tetradecanoyl-CoA(myristoyl)-glycerol-3-phosphate O-acyltransferase | Glycerol 3-phosphate + Tetradecanoyl-CoA (n-C14:0CoA) <=> 1-tetradecanoyl-sn-glycerol 3-phosphate + CoA | cytosol | - | (ERBG_RS16420 or WP_001272796.1) or (ERBG_RS09190 and ERBG_RS20535) | -
dTDP-4-amino-4,6-dideoxy-D-glucose transaminase | dTDP-4-dehydro-6-deoxy-alpha-D-glucose(2-) + L-glutamate => 2-Oxoglutarate + dTDP-4-amino-4,6-dideoxy-D-galactose | cytosol | 2.6.1.59 | ERBG_RS01615 | -
dTDP-4-amino-4,6-dideoxy-D-glucose acetyltransferase | Acetyl-CoA + dTDP-4-amino-4,6-dideoxy-D-galactose => CoA + dTDP-4-acetamido-4,6-dideoxy-D-galactose + H+ | cytosol | 2.3.1.210 | ERBG_RS01610 | -
DTDP-4-Dehydrorhamnose 3, 5-Epimerase | dTDP-4-dehydro-6-deoxy-alpha-D-glucose(2-) => dTDP-4-dehydro-6-deoxy-L-mannose(2-) | cytosol | 5.1.3.13 | ERBG_RS16925 or WP_001100783.1 | -
myristoyl-lipoteichoic acid synthesis (n=24), linked, N-acetylglucosamine substituted | Myristoyllipoteichoic acid (n=24), linked, unsubstituted + 24 UDP-N-acetyl-alpha-D-glucosamine(2-) <=> 24 H+ + Myristoyllipoteichoic acid (n=24), linked, N-acetyl-D-glucosamine + 24 UDP | cytosol | 2.7.8.- | ERBG_RS01580 | -
palmitoyl-lipoteichoic acid synthesis (n=24), linked, N-acetylglucosamine substituted | Palmitoyllipoteichoic acid (n=24), linked, unsubstituted + 24 UDP-N-acetyl-alpha-D-glucosamine(2-) <=> 24 H+ + Palmitoyllipoteichoic acid (n=24), linked, N-acetyl-D-glucosamine + 24 UDP | cytosol | 2.7.8.- | ERBG_RS01580 | -
stearoyl-lipoteichoic acid synthesis (n=24), linked, N-acetylglucosamine substituted | Stearoyllipoteichoic acid (n=24), linked, unsubstituted + 24 UDP-N-acetyl-alpha-D-glucosamine(2-) <=> 24 H+ + Stearoyllipoteichoic acid (n=24), linked, N-acetyl-D-glucosamine + 24 UDP | cytosol | 2.7.8.- | ERBG_RS01580 | -
anteisopentadecanoyl-lipoteichoic acid synthesis (n=24), linked, N-acetylglucosamine substituted | Anteisopentadecanoyllipoteichoic acid (n=24), linked, unsubstituted + 24 UDP-N-acetyl-alpha-D-glucosamine(2-) <=> Anteisopentadecanoyllipoteichoic acid (n=24), linked, N-acetyl-D-glucosamine + 24 H+ + 24 UDP | cytosol | 2.7.8.- | ERBG_RS01580 | -
anteisoheptadecanoyl-lipoteichoic acid synthesis (n=24), linked, N-acetylglucosamine substituted | Anteisoheptadecanoyllipoteichoic acid (n=24), linked, unsubstituted + 24 UDP-N-acetyl-alpha-D-glucosamine(2-) <=> Anteisoheptadecanoyllipoteichoic acid (n=24), linked, N-acetyl-D-glucosamine + 24 H+ + 24 UDP | cytosol | 2.7.8.- | ERBG_RS01580 | -
isotetradecanoyl-lipoteichoic acid synthesis (n=24), linked, N-acetylglucosamine substituted | Isotetradecanoyllipoteichoic acid (n=24), linked, unsubstituted + 24 UDP-N-acetyl-alpha-D-glucosamine(2-) <=> 24 H+ + Isotetradecanoyllipoteichoic acid (n=24), linked, N-acetyl-D-glucosamine + 24 UDP | cytosol | 2.7.8.- | ERBG_RS01580 | -
isopentadecanoyl-lipoteichoic acid synthesis (n=24), linked, N-acetylglucosamine substituted | Isopentadecanoyllipoteichoic acid (n=24), linked, unsubstituted + 24 UDP-N-acetyl-alpha-D-glucosamine(2-) <=> 24 H+ + Isopentadecanoyllipoteichoic acid (n=24), linked, N-acetyl-D-glucosamine + 24 UDP | cytosol | 2.7.8.- | ERBG_RS01580 | -
isohexadecanoyl-lipoteichoic acid synthesis (n=24), linked, N-acetylglucosamine substituted | Isohexadecanoyllipoteichoic acid (n=24), linked, unsubstituted + 24 UDP-N-acetyl-alpha-D-glucosamine(2-) <=> 24 H+ + Isohexadecanoyllipoteichoic acid (n=24), linked, N-acetyl-D-glucosamine + 24 UDP | cytosol | 2.7.8.- | ERBG_RS01580 | -
isoheptadecanoyl-lipoteichoic acid synthesis (n=24), linked, N-acetylglucosamine substituted | Isoheptadecanoyllipoteichoic acid (n=24), linked, unsubstituted + 24 UDP-N-acetyl-alpha-D-glucosamine(2-) <=> 24 H+ + Isoheptadecanoyllipoteichoic acid (n=24), linked, N-acetyl-D-glucosamine + 24 UDP | cytosol | 2.7.8.- | ERBG_RS01580 | -
UDP-N-acetylenolpyruvoylglucosamine reductase | H+ + NADPH + UDP-N-acetyl-3-O-(1-carboxyvinyl)-D-glucosamine => NADP+ + UDP-N-acetylmuramate | cytosol | 1.1.1.158 | ERBG_RS00325 or WP_001016695.1 | -
UDP-N-acetylmuramoyl-L-alanine synthetase | L-alanine + ATP + UDP-N-acetylmuramate => ADP + H+ + phosphate + UDP-N-acetylmuramoyl-L-alanine | cytosol | 6.3.2.8 | ERBG_RS14425 or (WP_000044868.1 or WP_000919231.1) | -
UDP-N-acetylmuramoyl-L-alanyl-D-glutamate synthetase | ATP + D-Glutamate + UDP-N-acetylmuramoyl-L-alanine => ADP + H+ + phosphate + UDP-N-acetylmuramoyl-L-alanyl-D-glutamate | cytosol | 6.3.2.9 | ERBG_RS14440 | -
UDP-N-acetylmuramoyl-L-alanyl-D-glutamate:L-lysine ligase | ATP + L-lysine + UDP-N-acetylmuramoyl-L-alanyl-D-glutamate <=> ADP + H+ + phosphate + UDP-N-acetylmuramoyl-L-alanyl-alpha-D-glutamyl-L-lysine | cytosol | - | ERBG_RS21320 or WP_000192748.1 | -
UDP-N-acetylmuramoyl-L-alanyl-D-glutamyl-meso-2,6-diaminopimelate synthetase | meso-2,6-Diaminoheptanedioate + ATP + UDP-N-acetylmuramoyl-L-alanyl-D-glutamate => ADP + H+ + phosphate + UDP-N-acetylmuramoyl-L-alanyl-D-gamma-glutamyl-meso-2,6-diaminopimelate | cytosol | 6.3.2.13 | ERBG_RS14455 | -
UDP-N-acetylmuramoyl-L-alanyl-D-glutamyl-meso-2,6-diaminopimeloyl-D-alanyl-D-alanine synthetase | D-Alanyl-D-alanine + ATP + UDP-N-acetylmuramoyl-L-alanyl-D-gamma-glutamyl-meso-2,6-diaminopimelate => ADP + H+ + phosphate + UDP-N-acetylmuramoyl-L-alanyl-D-glutamyl-meso-2,6-diaminopimeloyl-D-alanyl-D-alanine | cytosol | 6.3.2.15 | - | -
phospho-N-acetylmuramoyl-pentapeptide-transferase (meso-2,6-diaminopimelate) | Undecaprenyl phosphate + UDP-N-acetylmuramoyl-L-alanyl-D-glutamyl-meso-2,6-diaminopimeloyl-D-alanyl-D-alanine => Undecaprenyl-diphospho-N-acetylmuramoyl-L-alanyl-D-glutamyl-meso-2,6-diaminopimeloyl-D-alanyl-D-alanine + UMP | cytosol | 2.7.8.13 | ERBG_RS14445 or WP_000964131.1 | -
UDP-N-acetylglucosamine-N-acetylmuramyl-(pentapeptide)pyrophosphoryl-undecaprenol N-acetylglucosamine transferase | UDP-N-acetyl-alpha-D-glucosamine(2-) + Undecaprenyl-diphospho-N-acetylmuramoyl-L-alanyl-D-glutamyl-meso-2,6-diaminopimeloyl-D-alanyl-D-alanine => H+ + Undecaprenyl-diphospho-N-acetylmuramoyl-(N-acetylglucosamine)-L-ala-D-glu-meso-2,6-diaminopimeloyl-D-ala-D-ala + UDP | cytosol | 2.4.1.227 | ERBG_RS14430 or WP_000016559.1 | -
glutamine synthetase (uaagmda) | ATP + Ammonium + Undecaprenyl-diphospho-N-acetylmuramoyl-(N-acetylglucosamine)-L-ala-D-glu-meso-2,6-diaminopimeloyl-D-ala-D-ala => ADP + H+ + phosphate + Undecaprenyl-diphospho-N-acetylmuramoyl-(N-acetylglucosamine)-L-alanyl-D-glutaminyl-meso-2,6-diaminopimeloyl-D-alanyl-D-alanine | cytosol | 6.3.1.2 | ERBG_RS01120 | -
Peptidoglycan subunit synthesis | Peptidoglycan polymer (n-1 subunits) + H+ + Undecaprenyl-diphospho-N-acetylmuramoyl-(N-acetylglucosamine)-L-ala-D-glu-meso-2,6-diaminopimeloyl-D-ala-D-ala => Peptidoglycan polymer (n subunits) + CO2 + Undecaprenyl diphosphate | cytosol | - | ERBG_RS04810 or ERBG_RS14145 | -
undecaprenyl-diphosphatase | H2O + Undecaprenyl diphosphate => H+ + phosphate + Undecaprenyl phosphate | cytosol | 3.6.1.27 | WP_000892317.1 or WP_001305111.1 or ERBG_RS20545 | -
UDP-N-acetylglucosamine:undecaprenylphosphate N-acetylglucosamine -1-phosphate transferase | UDP-N-acetyl-alpha-D-glucosamine(2-) + Undecaprenyl phosphate => UMP + Undecaprenyl diphospho N-acetyl-glucosamine | cytosol | 2.7.8.33 | ERBG_RS01580 | -
phospho-N-acetylmuramoyl-pentapeptide-transferase (gamma-glutamate) | UDP-N-acetylmuramoyl-L-alanyl-gamma-D-glutamyl-L-lysyl-D-alanyl-D-alanine + Undecaprenyl phosphate => Undecaprenyl-diphospho-N-acetylmuramoyl-L-alanyl-gamma-D-glutamyl-L-lysyl-D-alanyl-D-alanine + UMP | cytosol | 2.7.8.13 | WP_000964131.1 or ERBG_RS14445 | -
UDP-N-acetylglucosamine-N-acetylmuramyl-(pentapeptide)pyrophosphoryl-undecaprenol N-acetylglucosamine transferase | Undecaprenyl-diphospho-N-acetylmuramoyl-L-alanyl-gamma-D-glutamyl-L-lysyl-D-alanyl-D-alanine + UDP-N-acetyl-alpha-D-glucosamine(2-) => H+ + Undecaprenyl-diphospho-N-acetylmuramoyl-(N-acetylglucosamine)-L-alanyl-gamma-D-glutamyl-L-lysyl-D-alanyl-D-alanine + UDP | cytosol | 2.4.1.227 | WP_000016559.1 or ERBG_RS14430 | -
glutamine synthetase (uaaGgla) | ATP + Ammonium + Undecaprenyl-diphospho-N-acetylmuramoyl-(N-acetylglucosamine)-L-alanyl-gamma-D-glutamyl-L-lysyl-D-alanyl-D-alanine => ADP + H+ + phosphate + Undecaprenyl-diphospho-N-acetylmuramoyl-(N-acetylglucosamine)-L-alanyl-D-isoglutaminyl-L-lysyl-D-alanyl-D-alanine | cytosol | 6.3.1.2 | ERBG_RS01120 | -
Undecaprenyl diphosphate synthase | Farnesyl diphosphate + 8 Isopentenyl diphosphate => 8 Diphosphate + Undecaprenyl diphosphate | cytosol | 2.5.1.31 | ERBG_RS14030 | -
URFGTT | 2-Octaprenyl-6-methoxy-1,4-benzoquinone + S-Adenosyl-L-methionine => 2-Octaprenyl-3-methyl-6-methoxy-1,4-benzoquinone + S-Adenosyl-L-homocysteine + H+ | cytosol | 2.1.1.- | 656372.3.4417_13.peg | -

Genes: ERBG_RS01580, ERBG_RS21320, WP_000192748.1, WP_000964131.1, ERBG_RS14445, WP_000769961.1, ERBG_RS13190, WP_000372364.1, ERBG_RS13185, WP_000423729.1, ERBG_RS09390, ERBG_RS04685, 656372.3.4125_5_4.peg, ERBG_RS01120, WP_001272796.1, ERBG_RS16420, ERBG_RS20535, ERBG_RS09190, ERBG_RS04810, ERBG_RS14145, 656372.3.599_3.peg, ERBG_RS01610, ERBG_RS01615, ERBG_RS16925, WP_001100783.1, ERBG_RS14455, WP_000016559.1, ERBG_RS14430, ERBG_RS14440, ERBG_RS14425, WP_000044868.1, WP_000919231.1, ERBG_RS00325, WP_001016695.1, WP_000892317.1, WP_001305111.1, ERBG_RS20545, ERBG_RS14030, 656372.3.4417_13.peg